One subsystem of BovataMiyake (maureencarey/paradigm), a genome-scale metabolic model of an organism or community that the file does not name: 17 reactions and 17 genes.
The model file names no subsystems; reactions are grouped by the subsystem or pathway that their identifiers have in BiGG, VMH, KEGG or MetaCyc, so a group may be only a fragment of its pathway.

- 3 5 Cyclic CMP + H2O => CMP + H+ in the cytosol. 3  5  cyclic nucleotide phosphodiesterase, encoded by BOVATA_018500-t37_1-p1.
- L-Aspartate + Carbamoyl phosphate => N-Carbamoyl-L-aspartate + H+ + Phosphate in the cytosol. Aspartate carbamoyltransferase (EC 2.1.3.2), encoded by BOVATA_007880-t37_1-p1 or BOVATA_026910-t37_1-p1.
- ATP + L-Glutamine + H2O + UTP => ADP + CTP + L-Glutamate + 2 H+ + Phosphate in the cytosol. CTP synthase (glutamine) (EC 6.3.4.2), encoded by BOVATA_021320-t37_1-p1.
- (S)-Dihydroorotate + Ubiquinone-8 => Orotate + Ubiquinol-8 in the cytosol. Dihydoorotic acid dehydrogenase (quinone8), encoded by BOVATA_023260-t37_1-p1.
- 3 5 Cyclic IMP + H2O => H+ + IMP in the cytosol. 3  5  cyclic nucleotide phosphodiesterase, encoded by BOVATA_018500-t37_1-p1.
- H2O + IMP + Nicotinamide adenine dinucleotide => H+ + Nicotinamide adenine dinucleotide - reduced + Xanthosine 5'-phosphate in the cytosol. IMP dehydrogenase (EC 1.1.1.205), encoded by BOVATA_011530-t37_1-p1 or BOVATA_037850-t37_1-p1.
- ATP + L-Glutamine + H2O + Xanthosine 5'-phosphate => AMP + L-Glutamate + GMP + 2 H+ + Diphosphate in the cytosol. GMP synthase (EC 6.3.5.2), encoded by BOVATA_019750-t37_1-p1.
- GMP + 2 H+ + Nicotinamide adenine dinucleotide phosphate - reduced => IMP + Nicotinamide adenine dinucleotide phosphate + Ammonium in the cytosol. GMP reductase (EC 1.7.1.7), encoded by BOVATA_011530-t37_1-p1.
- L-Aspartate + GTP + IMP => N6-(1,2-Dicarboxyethyl)-AMP + GDP + 2 H+ + Phosphate in the cytosol. Adenylosuccinate synthase (EC 6.3.4.4), encoded by BOVATA_021060-t37_1-p1.
- N6-(1,2-Dicarboxyethyl)-AMP => AMP + Fumarate in the cytosol. Adenylsuccinate lyase (EC 4.3.2.2), encoded by BOVATA_045770-t37_1-p1.
- DATP + GMP => DADP + GDP in the cytosol. Guanylate kinase  GMPdATP (EC 2.7.4.8), encoded by BOVATA_022190-t37_1-p1.
- (S)-2-[5-Amino-1-(5-phospho-D-ribosyl)imidazole-4-carboxamido]succinate => 5-Amino-1-(5-Phospho-D-ribosyl)imidazole-4-carboxamide + Fumarate in the cytosol. Adenylosuccinate lyase (EC 4.3.2.2), encoded by BOVATA_045770-t37_1-p1.
- (S)-Dihydroorotate + Menaquinone 8 => Menaquinol 8 + Orotate in the cytosol. Dihydroorotic acid (menaquinone-8), encoded by BOVATA_023260-t37_1-p1.
- (S)-Dihydroorotate + H2O => N-Carbamoyl-L-aspartate + H+ in the cytosol. Dihydroorotase (EC 3.5.2.3), encoded by BOVATA_000370-t37_1-p1 or BOVATA_007880-t37_1-p1.
- Orotidine 5'-phosphate + Diphosphate => Orotate + 5-Phospho-alpha-D-ribose 1-diphosphate in the cytosol. Orotate phosphoribosyltransferase (EC 2.4.2.10), encoded by BOVATA_035670-t37_1-p1.
- 3 5 Cyclic dAMP + H2O => DAMP + H+ in the cytosol. 3  5  cyclic nucleotide phosphodiesterase (EC 3.1.4.17), encoded by BOVATA_018500-t37_1-p1.
- Alpha-D-Ribose 5-phosphate + Uracil => H2O + Pseudouridine 5 phosphate C9H11N2O9P in the cytosol. YUMP synthetase, encoded by BOVATA_005320-t37_1-p1 or BOVATA_015930-t37_1-p1 or BOVATA_021500-t37_1-p1 or BOVATA_031150-t37_1-p1.

Subsystem: Purine and Pyrimidine Biosynthesis